Path2Models BMID000000142076: Nicotinate and nicotinamide metabolism
Organism: Mycoplasma genitalium M2288
8 reactions and 4 genes.
The model assigns no subsystems; reactions are grouped by the KEGG pathway of their KEGG reaction, so a group may be only a fragment of its pathway. Arrows are two-way because the pipeline did not curate directions.

- H(+) + nicotinate + alpha-D-ribose 1-phosphate(2-) <-> beta-D-ribosylnicotinate + phosphate in the intracellular. Nicotinate D-ribonucleoside:orthophosphate ribosyltransferase (EC 2.4.2.1), encoded by CM5_00255. KEGG R02295.
- H(+) + nicotinate beta-D-ribonucleotide + ATP <-> diphosphate(3-) + deamido-NAD(2-) in the intracellular. ATP:nicotinamide-nucleotide adenylyltransferase (EC 2.7.7.1, 2.7.7.18), encoded by CM5_01400. KEGG R03005.
- H(+) + diphosphate(3-) + AMP + NAD(+) <-> NH4(+) + ATP + deamido-NAD(2-) in the intracellular. deamido-NAD+:ammonia ligase (AMP-forming) (EC 6.3.1.5, 6.3.5.1), encoded by CM5_02265. KEGG R00189.
- H2O + ATP + deamido-NAD(2-) + L-glutamine zwitterion <-> H(+) + diphosphate(3-) + AMP + NAD(+) + L-glutamate in the intracellular. Deamido-NAD+:L-glutamine amido-ligase (AMP-forming) (EC 6.3.1.5, 6.3.5.1), encoded by CM5_02265. KEGG R00257.
- H(+) + ATP + beta-nicotinamide D-ribonucleotide <-> diphosphate(3-) + NAD(+) in the intracellular. ATP:nicotinamide-nucleotide adenylyltransferase (EC 2.7.7.1, 2.7.7.18), encoded by CM5_01400. KEGG R00137.
- H(+) + NADP(+) + ADP <-> ATP + NAD(+) in the intracellular. ATP:NAD+ 2'-phosphotransferase (EC 2.7.1.23), encoded by CM5_00705. KEGG R00104.
- NADPH + NAD(+) <-> NADH(2-) + NADP(+) in the intracellular. NADPH:NAD+ oxidoreductase (EC 1.6.1.1, 1.6.1.2), encoded by CM5_00705. KEGG R00112.
- H(+) + nicotinamide + alpha-D-ribose 1-phosphate(2-) <-> beta-nicotinamide D-riboside + phosphate in the intracellular. N-Ribosylnicotinamide:orthophosphate ribosyltransferase (EC 2.4.2.1), encoded by CM5_00255. KEGG R02294.

Genes: CM5_00255, CM5_01400, CM5_02265, CM5_00705